A KEGG organism pathway
Organism: Levilactobacillus brevis KB290 (Prokaryotes > Bacteria > Bacilli > Levilactobacillus)
Projected from a reference pathway through KEGG orthologs, so not all of it need apply to this organism.
Only part of this genome's gene assignments is listed here.

Reactions:
- Deamino-NAD+ => NAD+. ATP + Deamino-NAD+ + Ammonia <=> AMP + Diphosphate + NAD+ (R00189, EC 6.3.1.5). Catalysed by NAD+ synthase: LVISKB_0553.
- Nicotinate D-ribonucleotide <=> Nicotinate. Nicotinate D-ribonucleotide + Diphosphate + ADP + Orthophosphate <=> Nicotinate + 5-Phospho-alpha-D-ribose 1-diphosphate + ATP + H2O + H+ (R01724, EC 6.3.4.21). Catalysed by nicotinate phosphoribosyltransferase: LVISKB_0552.

Name of this pathway: Nicotinate and nicotinamide metabolism - Levilactobacillus brevis KB290
KEGG pathway lbk00760
Class: Metabolism > Metabolism of cofactors and vitamins
